Shigella boydii CDC 3083-94_GCF_000020185.1.seed (wupeng1998/PEAR): Carbon fixation in photosynthetic organisms
Organism: Shigella boydii
4 reactions and 4 genes.
The model file names no subsystems; reactions are grouped by the subsystem or pathway that their identifiers have in BiGG, VMH, KEGG or MetaCyc, so a group may be only a fragment of its pathway.

1. ATP:D-ribulose-5-phosphate 1-phosphotransferase, EC 2.7.1.19
   ATP + D-Ribulose5-phosphate -> ADP + H+ + D-Ribulose 1,5-bisphosphate  (cytosol)
   Genes: WP_001274695.1

2. Sedoheptulose 1,7-bisphosphate D-glyceraldehyde-3-phosphate-lyase, EC 4.1.2.-, 4.1.2.13
   Sedoheptulose 1,7-bisphosphate <-> Glycerone-phosphate + D-Erythrose4-phosphate  (cytosol)
   Genes: WP_000034377.1 or WP_000129551.1

3. D-Fructose 6-phosphate:D-glyceraldehyde-3-phosphate glycolaldehyde transferase, EC 2.2.1.1
   D-fructose-6-phosphate + Glyceraldehyde3-phosphate <-> D-Xylulose5-phosphate + D-Erythrose4-phosphate  (cytosol)
   Genes: WP_000098622.1

4. D-fructose-6-phosphate D-erythrose-4-phosphate-lyase (adding phosphate, acetyl-phosphate-forming), EC 4.1.2.22
   6-O-phosphonato-beta-D-fructofuranose + Phosphate -> H2O + Acetylphosphate + D-Erythrose4-phosphate  (cytosol)

Genes: WP_001274695.1, WP_000034377.1, WP_000129551.1, WP_000098622.1